4 hydroxyphenylacetate catabolism in an organism or community that the file does not name
Subsystem of 1208_or_mb1_mdr_rdr_dp_mb2_lib_bz_fix (JorgeAEP/JorgeEspejel_MasterThesis), a genome-scale metabolic model of an organism or community that the file does not name. It holds 7 reactions and 5 genes.
The model file names no subsystems; reactions are grouped by the subsystem or pathway that their identifiers have in BiGG, VMH, KEGG or MetaCyc, so a group may be only a fragment of its pathway.

1. 4 hydroxyphenylacetate 3 monooxygenase nadh (HPA3MO), EC 1.14.14.9
   4-Hydroxyphenylacetate + H+ + NADH + O2 → 3-4-Dihydroxyphenylacetate + H2O + NAD+  (cytosol)
   Genes: GJPKOK_02303

2. 3 4 dihydroxyphenylacetate 2 3 dioxygenase (DHPDO), EC 1.13.11.15
   3-4-Dihydroxyphenylacetate + O2 → 2-Hydroxy-5-carboxymethylmuconate-Semialdehyde + H+  (cytosol)

3. 4 carboxy 2 hydroxymuconate 6 semialdehyde dehydrogenase (CMCMSAD), EC 1.1.1.312, 1.2.1.60
   2-Hydroxy-5-carboxymethylmuconate-Semialdehyde + H2O + NAD+ → 5-Carboxymethyl-2-hydroxymuconate + 2 H+ + NADH  (cytosol)
   Genes: GJPKOK_00455

4. 5 carboxymethyl 2 hydroxymuconate delta isomerase (CMHMI), EC 5.3.3.10
   5-Carboxymethyl-2-hydroxymuconate → 5-Carboxy-2-oxohept-3-enedioate  (cytosol)

5. 5 carboxy 2 oxohept 3 enedioate decarboxylation (OPTCCL)
   5-Carboxy-2-oxohept-3-enedioate + H+ → 2-Hydroxyhepta-2-4-dienedioate + CO2  (cytosol)
   Genes: GJPKOK_03053

6. 2hh24dd hydratase (2HH24DDH)
   2-Hydroxyhepta-2-4-dienedioate + H2O → 4-Hydroxy-2-ketopimelate  (cytosol)
   Genes: GJPKOK_00453

7. 4h2kpi Lyase (4H2KPILY), EC 4.1.2.52
   4-Hydroxy-2-ketopimelate → Pyruvate + Succinic semialdehyde  (cytosol)
   Genes: GJPKOK_00452